SRR9275470.asm1 (Gibbons-Lab/2021_microbiome_course_data): Inorganic Ion Transport and Metabolism
Organism: an organism or community that the file does not name
34 reactions and 34 genes.
The model file names no subsystems; reactions are grouped by the subsystem or pathway that their identifiers have in BiGG, VMH, KEGG or MetaCyc, so a group may be only a fragment of its pathway.

reaction | equation | compartment | EC | gene rule | PMID
Copper (Cu+2) ABC transporter (periplasm) | ATP [cytosol] + Copper [cytosol] + H2O [cytosol] → ADP [cytosol] + Copper [periplasm] + H+ [cytosol] + Phosphate [cytosol] | several | 3.6.3.4 | k141_114_10 or k141_76_89 | -
Iron (II) transport via ABC system (periplasm) | ATP [cytosol] + Fe2+ [periplasm] + H2O [cytosol] → ADP [cytosol] + Fe2+ [cytosol] + H+ [cytosol] + Phosphate [cytosol] | several | - | k141_108_39 or k141_42_20 | -
Iron (II) transport in via proton symport (periplasm) | Fe2+ [periplasm] + H+ [periplasm] → Fe2+ [cytosol] + H+ [cytosol] | several | - | k141_45_5 | -
Iron (III) transport via ABC system (periplasm to cytoplasm) | ATP [cytosol] + Iron (Fe3+) [periplasm] + H2O [cytosol] → ADP [cytosol] + Iron (Fe3+) [cytosol] + H+ [cytosol] + Phosphate [cytosol] | several | 3.6.3.30 | k141_76_221 | -
Fe-enterobactin transport via ABC system (periplasm) | ATP [cytosol] + Fe-enterobactin [periplasm] + H2O [cytosol] → ADP [cytosol] + Fe-enterobactin [cytosol] + H+ [cytosol] + Phosphate [cytosol] | several | 3.6.3.34 | - | -
Fe-enterobactin reduction (Fe(III)-unloading) | FADH2 + 2 Fe-enterobactin → 2 Enterochelin + FAD + 2 Fe2+ + 2 H+ | cytosol | - | - | -
Enterochelin transport (secretion periplasm) | Enterochelin [periplasm] + H+ [periplasm] → Enterochelin [extracellular space] + H+ [cytosol] | several | - | - | -
Hydrogen sulfide oxidation | Hydrogen sulfide + 2 O2 → 2 H+ + Sulfate | cytosol | - | none (spontaneous) | -
Mercury (Hg+2) ABC transporter (periplasm) | ATP [cytosol] + H2O [cytosol] + Mercury charged 2 [cytosol] → ADP [cytosol] + H+ [cytosol] + Mercury charged 2 [periplasm] + Phosphate [cytosol] | several | - | k141_114_10 | -
Potassium transport in via proton symport (periplasm) | H+ [periplasm] + Potassium [periplasm] → H+ [cytosol] + Potassium [cytosol] | several | - | k141_76_57 | -
Magnesium (Mg+2) ABC transporter (ubtake, periplasm) | ATP [cytosol] + H2O [cytosol] + Magnesium [periplasm] → ADP [cytosol] + H+ [cytosol] + Magnesium [cytosol] + Phosphate [cytosol] | several | 3.6.3.2 | k141_114_117 or k141_67_47 | -
Sodium proton antiporter (H:NA is 2) (periplasm) | 2 H+ [periplasm] + Sodium [cytosol] → 2 H+ [cytosol] + Sodium [periplasm] | several | - | k141_108_23 | -
Ammonia reversible transport (periplasm) | Ammonium [periplasm] ⇌ Ammonium [cytosol] | several | - | k141_41_24 (can also be spontaneous) | -
O2 transport via diffusion (periplasm) | O2 [periplasm] ⇌ O2 [cytosol] | several | - | none (spontaneous) | -
Phosphate reversible transport via symport (periplasm) | H+ [periplasm] + Phosphate [periplasm] → H+ [cytosol] + Phosphate [cytosol] | several | - | k141_36_27 | -
Phosphate transport via ABC system (uptake, periplasm) | ATP [cytosol] + H2O [cytosol] + Phosphate [periplasm] → ADP [cytosol] + H+ [cytosol] + 2 Phosphate [cytosol] | several | 3.6.3.27 | (k141_76_254 and k141_76_256) or (k141_76_254 and k141_76_255 and k141_76_256) or (k141_76_253 and k141_76_254 and k141_76_255 and k141_76_256) | -
Salmochelin S4 Fe III transport via ABC system periplasm | ATP [cytosol] + H2O [cytosol] + Salmochelin-S4-Fe-III [periplasm] → ADP [cytosol] + H+ [cytosol] + Phosphate [cytosol] + Salmochelin-S4-Fe-III [cytosol] | several | - | - | -
Salmochelin S4 Fe III reduction Fe III unloading | FADH2 + 2 Salmochelin-S4-Fe-III → FAD + 2 Fe2+ + 4 H+ + 2 Salmochelin-S4 | cytosol | - | - | -
Salmochelin S4 transport secretion periplasm | H+ [periplasm] + Salmochelin-S4 [periplasm] → H+ [cytosol] + Salmochelin-S4 [extracellular space] | several | - | - | -
Thiosulfate transport via ABC system (periplasm) | ATP [cytosol] + H2O [cytosol] + Thiosulfate [periplasm] → ADP [cytosol] + H+ [cytosol] + Phosphate [cytosol] + Thiosulfate [cytosol] | several | 3.6.3.25 | k141_42_156 or k141_76_221 or (k141_128_3 and k141_76_221) | -
Cadmium (Cd+2) ABC transporter (periplasm) | ATP [cytosol] + Cadmium [cytosol] + H2O [cytosol] → ADP [cytosol] + Cadmium [periplasm] + H+ [cytosol] + Phosphate [cytosol] | several | 3.6.3.3, 3.6.3.46 | k141_114_10 or k141_76_89 | -
Cadmium (+2) transport in via permease (no H+) | Cadmium [periplasm] → Cadmium [cytosol] | several | - | - | -
Cadmium (Cd+2) transport out via proton antiport (periplasm) | Cadmium [cytosol] + H+ [periplasm] → Cadmium [periplasm] + H+ [cytosol] | several | - | k141_128_26 | -
Cobalt (Co+2) ABC transporter (periplasm) | ATP [cytosol] + Co2+ [cytosol] + H2O [cytosol] → ADP [cytosol] + Co2+ [periplasm] + H+ [cytosol] + Phosphate [cytosol] | several | - | k141_114_10 or (k141_124_7 and k141_61_22) | -
Cobalt II transport via ABC system periplasm I | ATP [cytosol] + Co2+ [periplasm] + H2O [cytosol] → ADP [cytosol] + Co2+ [cytosol] + H+ [cytosol] + Phosphate [cytosol] | several | - | k141_124_7 or k141_42_93 or (k141_124_7 and k141_61_22) | -
Cobalt (Co+2) transport out via proton antiport (periplasm) | Co2+ [cytosol] + H+ [periplasm] → Co2+ [periplasm] + H+ [cytosol] | several | - | k141_128_26 | -
Manganese (Mn+2) transport out via proton antiport (periplasm) | H+ [periplasm] + Manganese [cytosol] → H+ [cytosol] + Manganese [periplasm] | several | - | k141_128_26 | -
Manganese Mn2 transport via ABC system periplasm | ATP [cytosol] + H2O [cytosol] + Manganese [periplasm] → ADP [cytosol] + H+ [cytosol] + Manganese [cytosol] + Phosphate [cytosol] | several | 3.6.3.35 | k141_42_20 or k141_42_61 or (k141_36_32 and k141_42_21) | -
Nickle (Ni+2) ABC transporter (periplasm) | ATP [cytosol] + H2O [cytosol] + Nickel [cytosol] → ADP [cytosol] + H+ [cytosol] + Nickel [periplasm] + Phosphate [cytosol] | several | 3.6.3.24 | k141_114_10 or k141_42_180 or k141_42_181 | -
Nickel transport via ABC system (uptake, periplasm) | ATP [cytosol] + H2O [cytosol] + Nickel [periplasm] → ADP [cytosol] + H+ [cytosol] + Nickel [cytosol] + Phosphate [cytosol] | several | 3.6.3.24 | k141_124_7 or k141_67_47 or k141_67_56 or (k141_124_7 and k141_61_22) or (k141_67_54 and k141_67_55) or (k141_42_183 and k141_67_54 and k141_97_16) or (k141_67_54 and k141_67_55 and k141_97_16) or (k141_42_180 and k141_42_181 and k141_67_54 and k141_67_55) | -
Nickle (Ni+2) transport out via proton antiport (periplasm) | H+ [periplasm] + Nickel [cytosol] → H+ [cytosol] + Nickel [periplasm] | several | - | k141_128_26 | -
Zinc (Zn+2) ABC transporter, efflux (periplasm) | ATP [cytosol] + H2O [cytosol] + Zinc [cytosol] → ADP [cytosol] + H+ [cytosol] + Phosphate [cytosol] + Zinc [periplasm] | several | 3.6.3.5 | k141_114_10 or k141_76_89 | -
Zinc (Zn+2) transport via ABC system (periplasm) | ATP [cytosol] + H2O [cytosol] + Zinc [periplasm] → ADP [cytosol] + H+ [cytosol] + Phosphate [cytosol] + Zinc [cytosol] | several | 3.6.3.5 | k141_42_20 or k141_61_22 or k141_72_21 or k141_90_41 or (k141_36_32 and k141_42_21) | -
Zinc (Zn+2) transport out via proton antiport (periplasm) | H+ [periplasm] + Zinc [cytosol] → H+ [cytosol] + Zinc [periplasm] | several | - | k141_128_26 | -

Genes: k141_114_10, k141_76_89, k141_128_26, k141_124_7, k141_61_22, k141_42_93, k141_108_39, k141_42_20, k141_45_5, k141_76_221, k141_76_57, k141_114_117, k141_67_47, k141_42_61, k141_36_32, k141_42_21, k141_108_23, k141_41_24, k141_42_180, k141_42_181, k141_67_56, k141_67_54, k141_67_55, k141_42_183, k141_97_16, k141_36_27, k141_76_254, k141_76_256, k141_76_255, k141_76_253, k141_42_156, k141_128_3, k141_72_21, k141_90_41